folate transformations II in Ruminococcus bromii
Subsystem of Generated by homology with MetaCyc database (JunGeng/Microbiota-D3), a genome-scale metabolic model of Ruminococcus bromii. It holds 7 reactions and 5 genes.

1. cob(I)alamin-dependent methionine synthase, EC 2.1.1.13
   5-METHYL-THF-GLU-N + L-homocysteine → L-methionine + H4PteGlun  (system)
   Genes: WP_092976277.1

2. serine hydroxymethyltransferase;5,10-methylenetetrahydrofolate:glycine hydroxymethyltransferase, EC 2.1.2.1
   L-serine + H4PteGlun ⇌ glycine + (-)CH2H4folate + H2O  (system)
   Genes: WP_092977729.1

3. 5,10-methylenetetrahydrofolate reductase;methylene tetrahydrofolate reductase, EC 1.5.1.20
   (-)CH2H4folate + NADH + H+ → 5-METHYL-THF-GLU-N + NAD+  (system)
   Genes: WP_092976283.1

4. NADP-dependent methylene tetrahydrofolate dehydrogenase;NADP+-dependent methylenetetrahydrofolate dehydrogenase;NADP-dependent methylenetetrahydrofolate dehydrogenase;5,10-methylenetetrahydrofolate:NADP+ oxidoreductase, EC 1.5.1.5
   (-)CH2H4folate + NADP+ ⇌ 5-10-METHENYL-THF-GLU-N + NADPH  (system)
   Genes: WP_092978823.1

5. 5,10-methenyltetrahydrofolate hydrolase
   5-10-METHENYL-THF-GLU-N + H2O → N5-Formyl-THF-Glu-N + H+  (system)
   Genes: WP_092977729.1

6. methenyl tetrahydrofolate cyclohydrolase;methenyltetrahydrofolate cyclohydrolase;5,10-methenyltetrahydrofolate 5-hydrolase (decyclizing);5,10-methenyl-tetrahydropteroyl-[gamma-Glu] 5-hydrolase (decyclizing), EC 3.5.4.9
   5-10-METHENYL-THF-GLU-N + H2O ⇌ FORMYL-THF-GLU-N + H+  (system)
   Genes: WP_092978823.1

7. formate--tetrahydrofolate ligase;formate:tetrahydrofolate ligase;formyltetrahydrofolate synthetase;formate:tetrahydropteroylpolyglutamate ligase;formate-tetrahydrofolate ligase, EC 6.3.4.3
   ATP + formate + H4PteGlun ⇌ ADP + FORMYL-THF-GLU-N + phosphate  (system)
   Genes: WP_092974477.1